azospira_genomic (mishakula-group/community_sampling): 4-hydroxybenzoate biosynthesis I (eukaryotes)
Organism: an organism or community that the file does not name
14 reactions and 5 genes.
The model file names no subsystems; reactions are grouped by the subsystem or pathway that their identifiers have in BiGG, VMH, KEGG or MetaCyc, so a group may be only a fragment of its pathway.

reaction | equation | compartment | EC | gene rule | PMID
4-hydroxybenzaldehyde:NAD+ oxidoreductase | H2O0 [oryzae_c] + NAD0 [oryzae_c] + p-Hydroxybenzaldehyde0 [oryzae_c] + 0.01 oryzae_VNDH_2_oryzae_c upper bound [fraction_reaction] <=> 2 H+0 [oryzae_c] + NADH0 [oryzae_c] + 4-Hydroxybenzoate0 [oryzae_c] + 0.01 oryzae_VNDH_2_oryzae_c lower bound [fraction_reaction] | several | 1.2.1.28 | oryzae_NC_016616_1_1524762_1526264 or oryzae_NC_016616_1_445448_444015 | -
3-hydroxybenzaldehyde:NAD+ oxidoreductase | H2O0 [oryzae_c] + NAD0 [oryzae_c] + 3-Hydroxybenzaldehyde0 [oryzae_c] + 0.01 oryzae_rxn07482_oryzae_c0_oryzae_c upper bound [fraction_reaction] <=> 2 H+0 [oryzae_c] + NADH0 [oryzae_c] + 3-Hydroxybenzoate0 [oryzae_c] + 0.01 oryzae_rxn07482_oryzae_c0_oryzae_c lower bound [fraction_reaction] | several | 1.2.1.28 | oryzae_NC_016616_1_1524762_1526264 or oryzae_NC_016616_1_445448_444015 | -
methionine aminotransferase | L-Tyrosine0 [oryzae_c] + 4-methylthio 2-oxobutyrate0 [oryzae_c] + 0.01 oryzae_rxn11208_oryzae_c0_oryzae_c upper bound [fraction_reaction] <=> L-Methionine0 [oryzae_c] + p-hydroxyphenylpyruvate0 [oryzae_c] + 0.01 oryzae_rxn11208_oryzae_c0_oryzae_c lower bound [fraction_reaction] | several | 2.6.1.1, 2.6.1.57, 2.6.1.5, 2.6.1.27 | oryzae_NC_016616_1_2006561_2005374 or oryzae_NC_016616_1_2593136_2591949 | -
L-tyrosine:2-oxoglutarate aminotransferase | 2-Oxoglutarate0 [oryzae_c] + L-Tyrosine0 [oryzae_c] + 0.01 oryzae_TYRTA_oryzae_c upper bound [fraction_reaction] <=> L-Glutamate0 [oryzae_c] + p-hydroxyphenylpyruvate0 [oryzae_c] + 0.01 oryzae_TYRTA_oryzae_c lower bound [fraction_reaction] | several | 2.6.1.57 | oryzae_NC_016616_1_2006561_2005374 or oryzae_NC_016616_1_2593136_2591949 | -
L-Aspartate:2-oxoglutarate aminotransferase | 2-Oxoglutarate0 [oryzae_c] + L-Aspartate0 [oryzae_c] + 0.01 oryzae_ASPATh_oryzae_c upper bound [fraction_reaction] <=> L-Glutamate0 [oryzae_c] + Oxaloacetate0 [oryzae_c] + 0.01 oryzae_ASPATh_oryzae_c lower bound [fraction_reaction] | several | 2.6.1.1, 2.6.1.57, 2.6.1.27 | oryzae_NC_016616_1_2006561_2005374 or oryzae_NC_016616_1_2593136_2591949 | -
L-Tryptophan:2-oxoglutarate aminotransferase | 2-Oxoglutarate0 [oryzae_c] + L-Tryptophan0 [oryzae_c] + 0.01 oryzae_TRPTA_oryzae_c upper bound [fraction_reaction] <=> L-Glutamate0 [oryzae_c] + Indolepyruvate0 [oryzae_c] + 0.01 oryzae_TRPTA_oryzae_c lower bound [fraction_reaction] | several | 2.6.1.1, 2.6.1.57, 2.6.1.27 | oryzae_NC_016616_1_2006561_2005374 or oryzae_NC_016616_1_2593136_2591949 | -
L-Phenylalanine:2-oxoglutarate aminotransferase | 2-Oxoglutarate0 [oryzae_c] + L-Phenylalanine0 [oryzae_c] + 0.01 oryzae_rxn00493_oryzae_c0_oryzae_c upper bound [fraction_reaction] <=> L-Glutamate0 [oryzae_c] + Phenylpyruvate0 [oryzae_c] + 0.01 oryzae_rxn00493_oryzae_c0_oryzae_c lower bound [fraction_reaction] | several | 2.6.1.57 | oryzae_NC_016616_1_2006561_2005374 or oryzae_NC_016616_1_2593136_2591949 | -
L-Cysteine:2-oxoglutarate aminotransferase | 2-Oxoglutarate0 [oryzae_c] + L-Cysteine0 [oryzae_c] + 0.01 oryzae_CYSAT_oryzae_c upper bound [fraction_reaction] <=> L-Glutamate0 [oryzae_c] + Mercaptopyruvate0 [oryzae_c] + 0.01 oryzae_CYSAT_oryzae_c lower bound [fraction_reaction] | several | 2.6.1.1, 2.6.1.57, 2.6.1.27 | oryzae_NC_016616_1_2006561_2005374 or oryzae_NC_016616_1_2593136_2591949 | -
L-cysteate:2-oxoglutarate aminotransferase | 2-Oxoglutarate0 [oryzae_c] + L-Cysteate0 [oryzae_c] + 0.01 oryzae_AATC_oryzae_c upper bound [fraction_reaction] <=> L-Glutamate0 [oryzae_c] + 3-Sulfopyruvate0 [oryzae_c] + 0.01 oryzae_AATC_oryzae_c lower bound [fraction_reaction] | several | 2.6.1.1, 2.6.1.57, 2.6.1.27 | oryzae_NC_016616_1_2006561_2005374 or oryzae_NC_016616_1_2593136_2591949 | -
3-sulfino-L-alanine:2-oxoglutarate aminotransferase | 2-Oxoglutarate0 [oryzae_c] + 3-Sulfinoalanine0 [oryzae_c] + 0.01 oryzae_rxn01906_oryzae_c0_oryzae_c upper bound [fraction_reaction] <=> L-Glutamate0 [oryzae_c] + 3-Sulfinopyruvate0 [oryzae_c] + 0.01 oryzae_rxn01906_oryzae_c0_oryzae_c lower bound [fraction_reaction] | several | 2.6.1.1, 2.6.1.57, 2.6.1.27 | oryzae_NC_016616_1_2006561_2005374 or oryzae_NC_016616_1_2593136_2591949 | -
5-Hydroxy-L-tryptophan:2-oxoglutarate aminotransferase | 2-Oxoglutarate0 [oryzae_c] + 5-Hydroxy-L-tryptophan0 [oryzae_c] + 0.01 oryzae_rxn01947_oryzae_c0_oryzae_c upper bound [fraction_reaction] <=> L-Glutamate0 [oryzae_c] + 5-Hydroxyindolepyruvate0 [oryzae_c] + 0.01 oryzae_rxn01947_oryzae_c0_oryzae_c lower bound [fraction_reaction] | several | 2.6.1.1, 2.6.1.57, 2.6.1.27 | oryzae_NC_016616_1_2006561_2005374 or oryzae_NC_016616_1_2593136_2591949 | -
R07396 | L-Glutamate0 [oryzae_c] + 4-methylthio 2-oxobutyrate0 [oryzae_c] + 0.01 oryzae_ARAT_oryzae_c upper bound [fraction_reaction] <=> 2-Oxoglutarate0 [oryzae_c] + L-Methionine0 [oryzae_c] + 0.01 oryzae_ARAT_oryzae_c lower bound [fraction_reaction] | several | 2.6.1.57 | oryzae_NC_016616_1_2006561_2005374 or oryzae_NC_016616_1_2593136_2591949 | -
L-erythro-4-hydroxyglutamate:2-oxoglutarate aminotransferase | 2-Oxoglutarate0 [oryzae_c] + L-erythro-4-Hydroxyglutamate0 [oryzae_c] + 0.01 oryzae_rxn15507_oryzae_c0_oryzae_c upper bound [fraction_reaction] <=> L-Glutamate0 [oryzae_c] + D-4-Hydroxy-2-oxoglutarate0 [oryzae_c] + 0.01 oryzae_rxn15507_oryzae_c0_oryzae_c lower bound [fraction_reaction] | several | 2.6.1.1, 2.6.1.57, 2.6.1.27 | oryzae_NC_016616_1_2006561_2005374 or oryzae_NC_016616_1_2593136_2591949 | -
L-arogenate:2-oxoglutarate aminotransferase | Oxaloacetate0 [oryzae_c] + Pretyrosine0 [oryzae_c] + 0.01 oryzae_rxn01270_oryzae_c0_oryzae_c upper bound [fraction_reaction] <=> L-Aspartate0 [oryzae_c] + Prephenate0 [oryzae_c] + 0.01 oryzae_rxn01270_oryzae_c0_oryzae_c lower bound [fraction_reaction] | several | 2.6.1.57 | oryzae_NC_016616_1_133158_134297 or oryzae_NC_016616_1_2006561_2005374 or oryzae_NC_016616_1_2593136_2591949 | -

Genes: oryzae_NC_016616_1_2006561_2005374, oryzae_NC_016616_1_2593136_2591949, oryzae_NC_016616_1_1524762_1526264, oryzae_NC_016616_1_445448_444015, oryzae_NC_016616_1_133158_134297